Starch and sucrose metabolism in Nitrobacter winogradskyi (strain Nb-255 / ATCC 25391)
Subsystem of Path2Models BMID000000141943, a genome-scale metabolic model of Nitrobacter winogradskyi (strain Nb-255 / ATCC 25391). It holds 18 reactions and 25 genes.
The model assigns no subsystems; reactions are grouped by the KEGG pathway of their KEGG reaction, so a group may be only a fragment of its pathway. Arrows are two-way because the pipeline did not curate directions.

1. alpha-D-Glucose 6-phosphate ketol-isomerase, EC 5.3.1.9
   beta-D-fructofuranose 6-phosphate(2-) <-> alpha-D-glucose 6-phosphate(2-)  (intracellular)
   Genes: Nwi_2641
   KEGG R02740

2. alpha-D-Glucose 1-phosphate 1,6-phosphomutase, EC 5.4.2.10, 5.4.2.2, 5.4.2.5, 5.4.2.6, 5.4.2.8
   alpha-D-glucose 6-phosphate(2-) <-> alpha-D-glucose 1-phosphate(2-)  (intracellular)
   Genes: Nwi_0361 or MetaCyc_GJEG_3025_MONOMER
   KEGG R00959

3. UTP:alpha-D-glucose-1-phosphate uridylyltransferase, EC 2.7.7.9
   H(+) + diphosphate(3-) + UDP-D-glucose(2-) <-> H(+) + UTP (3-) + alpha-D-glucose 1-phosphate(2-)  (intracellular)
   Genes: Nwi_2958 or MetaCyc_GJEG_3010_MONOMER
   KEGG R00289

4. UDP-glucose glucophosphohydrolase, EC 3.6.1.45, 3.6.1.8, 3.6.1.9
   H2O + UDP-D-glucose(2-) <-> 2 H(+) + UMP(2-) + alpha-D-glucose 1-phosphate(2-)  (intracellular)
   Genes: Nwi_1452
   KEGG R00287

5. 1,4-alpha-D-Glucan:orthophosphate alpha-D-glucosyltransferase, EC 2.4.1.1
   linear maltodextrin + alpha-D-glucose 1-phosphate(2-) <-> starch + phosphate  (intracellular)
   Genes: Nwi_1204
   KEGG R02111, R06185

6. 1,4-alpha-D-Glucan:1,4-alpha-D-glucan 6-alpha-D-(1,4-alpha-D-glucano)-transferase, EC 2.4.1.18
   linear maltodextrin <-> starch  (intracellular)
   Genes: Nwi_1207
   KEGG R02110, R06186

7. 1,4-alpha-D-Glucan glucanohydrolase, EC 3.2.1.1
   starch <-> starch + H2O  (intracellular)
   Genes: Nwi_1208
   KEGG R02108, R06209

8. R09995
   alpha,alpha-trehalose <-> starch  (intracellular)
   Genes: Nwi_0946 or Nwi_1205 or Nwi_1206
   KEGG R09995

9. ATP:alpha-D-glucose 6-phosphotransferase, EC 2.7.1.1, 2.7.1.2
   H(+) + alpha-D-glucose 6-phosphate(2-) + ADP <-> ATP + alpha-D-glucose  (intracellular)
   Genes: Nwi_1025 or Nwi_1575
   KEGG R01786

10. maltose glucohydrolase, EC 3.2.1.20
   maltose + H2O <-> 2 alpha-D-glucose  (intracellular)
   Genes: Nwi_1210
   KEGG R00028, R06084

11. alpha-D-Glucose 6-phosphate phosphohydrolase, EC 3.1.3.9
   H2O + alpha-D-glucose 6-phosphate(2-) <-> phosphate + alpha-D-glucose  (intracellular)
   Genes: Nwi_1025 or Nwi_1575
   KEGG R01788

12. UDPglucose:D-glucose-6-phosphate 1-alpha-D-glucosyltransferase, EC 2.4.1.15
   H(+) + UDP + alpha,alpha-trehalose 6-phosphate(2-) <-> alpha-D-glucose 6-phosphate(2-) + UDP-D-glucose(2-)  (intracellular)
   Genes: Nwi_3024 or MetaCyc_GJEG_3077_MONOMER
   KEGG R02737, R06226

13. UDP-glucose:NAD+ 6-oxidoreductase, EC 1.1.1.22
   H2O + UDP-D-glucose(2-) + 2 NAD(+) <-> 3 H(+) + 2 NADH(2-) + UDP-alpha-D-glucuronate(3-)  (intracellular)
   Genes: Nwi_0543 or Nwi_2380 or MetaCyc_GJEG_555_MONOMER or MetaCyc_GJEG_2425_MONOMER
   KEGG R00286

14. UDP-glucuronate 4-epimerase, EC 5.1.3.6
   UDP-alpha-D-galacturonate <-> UDP-alpha-D-glucuronate(3-)  (intracellular)
   Genes: Nwi_1074
   KEGG R01385

15. Trehalose-6-phosphate phosphohydrolase, EC 3.1.3.12
   H2O + alpha,alpha-trehalose 6-phosphate(2-) <-> alpha,alpha-trehalose + phosphate  (intracellular)
   Genes: Nwi_3026 or MetaCyc_GJEG_3079_MONOMER
   KEGG R02778, R06228

16. Maltose alpha-D-glucosylmutase, EC 5.4.99.16, 5.4.99.6
   alpha,alpha-trehalose <-> maltose  (intracellular)
   Genes: Nwi_1208
   KEGG R01557, R06218

17. 1,4-alpha-D-Glucan:1,4-alpha-D-glucan 4-alpha-D-glycosyltransferase, EC 2.4.1.25
   maltose <-> D-glucopyranose + linear maltodextrin  (intracellular)
   Genes: Nwi_1210
   KEGG R05196, R06069

18. alpha-maltose 1-phosphate:(1->4)-alpha-D-glucan 4-alpha-D-maltosyltransferase, EC 2.4.99.16
   linear maltodextrin + phosphate <-> alpha-maltose 1-phosphate + linear maltodextrin  (intracellular)
   Genes: Nwi_1209
   KEGG R09994